Pathway: Ribosome biogenesis in eukaryotes - Methanococcus maripaludis C5
KEGG pathway mmq03008
Organism: Methanococcus maripaludis C5 (Prokaryotes > Archaea > Methanobacteriota > Methanococcus)
Genes are placed on KEGG's reference pathway by orthology. The organism may not use every step.
Class: Genetic Information Processing > Translation

[Genes]
  MmarC5_1426: ribosomal biogenesis protein, containing Brix domain [K14561]
  MmarC5_1010: rRNA biogenesis protein Nop56/Nop58 [K14564]
  MmarC5_1700: Nucleolar RNA-binding protein Nop10p [K11130]
  MmarC5_0049: RNAse III [K03685; EC 3.1.26.3]
  MmarC5_0171: ribonuclease P protein subunit Rpp29 [K03538; EC 3.1.26.5]
  MmarC5_0686: ribonuclease P protein subunit Rpp14 [K03537; EC 3.1.26.5]
  MmarC5_1207: ribonuclease P protein subunit Rpp30 [K03539; EC 3.1.26.5]
  MmarC5_0708: small GTP-binding protein [K06943]
  MmarC5_1377: Nmd3 [K07562]
  MmarC5_1616: translation initiation factor 6 (aeIF-6) [K03264]
  MmarC5_1423: Shwachman-Bodian-Diamond syndrome protein [K14574]
  MmarC5_0041: conserved hypothetical protein [K18532; EC 2.7.4.3]
  MmarC5_1002: protein of unknown function RIO1 [K07178; EC 2.7.11.1]
  MmarC5_1680: protein of unknown function RIO1 [K07179; EC 2.7.11.1]
